Phosphatidylethanolamine Biosynthesis PE(20:5(5Z,8Z,11Z,14Z,17Z)/18:1(11Z)) (PW152381)

Organism: Bos taurus
Category: Metabolic
Propagated by homology from PW016484

Description:
Phosphatidylethanolamines (PE) are a class of phospholipids that incorporate a phosphoric acid headgroup into a diacylglycerol backbone. They are the second most abundant phospholipid in eukaryotic cell membranes, and contrary to phosphatidylcholine, it is concentrated with phosphatidylserine in the cell membrane's inner leaflet. In Homo sapiens, there exist two phosphatidylethanolamine biosynthesis pathways. In the visualization, all enzymes that are dark green in colour are membrane-localized. The first pathway synthesizes phosphatidylethanolamine from ethanolamine via the Kennedy pathway. First, the cytosol-localized enzyme choline/ethanolamine kinase catalyzes the conversion of choline into phosphocholine. Second, choline-phosphate cytidylyltransferase, localized to the endoplasmic reticulum membrane, catalyzes the conversion of phosphocholine to CDP-choline. Last, choline/ethanolaminephosphotransferase catalyzes phosphatidylcholine biosynthesis from CDP-choline. It requires either magnesium or manganese ions as cofactors. Phosphatidylethanolamine is also synthesized from phosphatidylserine at the mitochondrial inner membrane by phosphatidylserine decarboxylase. Phosphatidylserine, itself, is synthesized using a base-exchange reaction with phosphatidylcholine. This reaction is catalyzed by phosphatidylserine synthase which is located in the endoplasmic reticulum membrane.

Reactions among these elements:
1. Ethanolamine + Adenosine triphosphate => O-Phosphoethanolamine + Adenosine diphosphate + Hydrogen Ion; catalysed by Choline/ethanolamine kinase
2. Cytidine triphosphate + O-Phosphoethanolamine => Pyrophosphate + CDP-ethanolamine; catalysed by Ethanolamine-phosphate cytidylyltransferase (PCYT2)
3. CDP-ethanolamine + DG(20:5(5Z,8Z,11Z,14Z,17Z)/18:1(11Z)/0:0) => Cytidine monophosphate + PE(20:5(5Z,8Z,11Z,14Z,17Z)/18:1(11Z)); catalysed by Choline/ethanolaminephosphotransferase
4. PC(20:5(5Z,8Z,11Z,14Z,17Z)/18:1(11Z)) + L-Serine => Choline + PS(20:5(5Z,8Z,11Z,14Z,17Z)/18:1(11Z)); catalysed by Phosphatidylserine synthase
5. PS(20:5(5Z,8Z,11Z,14Z,17Z)/18:1(11Z)) => PE(20:5(5Z,8Z,11Z,14Z,17Z)/18:1(11Z)) + Carbon dioxide; catalysed by Phosphatidylserine decarboxylase

Proteins:
Ethanolamine-phosphate cytidylyltransferase (PCYT2, Q5EA75)

Metabolites:
Adenosine diphosphate; Adenosine triphosphate; Carbon dioxide; CDP-ethanolamine; Choline; Cytidine monophosphate; Cytidine triphosphate; DG(20:5(5Z,8Z,11Z,14Z,17Z)/18:1(11Z)/0:0); Ethanolamine; Hydrogen Ion; L-Serine; O-Phosphoethanolamine; PC(20:5(5Z,8Z,11Z,14Z,17Z)/18:1(11Z)); PE(20:5(5Z,8Z,11Z,14Z,17Z)/18:1(11Z)); Phosphatidylcholine; PS(20:5(5Z,8Z,11Z,14Z,17Z)/18:1(11Z)); Pyrophosphate